Cardiolipin Biosynthesis CL(i-12:0/i-22:0/i-22:0/i-20:0) (SMP0054594, PW055502)

Organism: Homo sapiens
Category: Disease

Description:
Cardiolipin (CL) is an important component of the inner mitochondrial membrane where it constitutes about 20% of the total lipid composition. It is essential for the optimal function of numerous enzymes that are involved in mitochondrial energy metabolism. (Wikipedia) Cardiolipin biosynthesis occurs mainly in the mitochondria, but there also exists an alternative synthesis route for CDP-diacylglycerol that takes place in the endoplasmic reticulum. This second route may supplement this pathway. All membrane-localized enzymes are coloured dark green in the image. First, dihydroxyacetone phosphate (or glycerone phosphate) from glycolysis is used by the cytosolic enzyme glycerol-3-phosphate dehydrogenase [NAD(+)] to synthesize sn-glycerol 3-phosphate. Second, the mitochondrial outer membrane enzyme glycerol-3-phosphate acyltransferase esterifies an acyl-group to the sn-1 position of sn-glycerol 3-phosphate to form 1-acyl-sn-glycerol 3-phosphate (lysophosphatidic acid or LPA). Third, the enzyme 1-acyl-sn-glycerol-3-phosphate acyltransferase converts LPA into phosphatidic acid (PA or 1,2-diacyl-sn-glycerol 3-phosphate) by esterifying an acyl-group to the sn-2 position of the glycerol backbone. PA is then transferred to the inner mitochondrial membrane to continue cardiolipin synthesis. Fourth, magnesium-dependent phosphatidate cytidylyltransferase catalyzes the conversion of PA into CDP-diacylglycerol. Fifth, CDP-diacylglycerol--glycerol-3-phosphate 3-phosphatidyltransferase synthesizes phosphatidylglycerophosphate (PGP). Sixth, phosphatidylglycerophosphatase and protein-tyrosine phosphatase dephosphorylates PGP to form phosphatidylglycerol (PG). Last, cardiolipin synthase catalyzes the synthesis of cardiolipin by transferring a phosphatidyl group from a second CDP-diacylglycerol to PG. It requires a divalent metal cation cofactor. Newly synthesized cardiolipins undergo remodeling, a process carried out by the enzyme tafazzin. A mutated tafazzin gene disrupts this post-synthetic remodeling and causes Barth syndrome (BTHS), an X-linked human disease (PMID: 16973164). BTHS patients seem to lack acyl specificity and consequently, many potential cardiolipin species can exist (PMID: 16226238).

Reactions:
1. NADH + Dihydroxyacetone phosphate + Hydrogen Ion => NAD + Glycerol 3-phosphate; catalysed by Glycerol-3-phosphate dehydrogenase [NAD(+)], cytoplasmic (GPD1)
2. Isododecanoyl-CoA + Glycerol 3-phosphate => Coenzyme A + LPA(i-12:0/0:0); catalysed by Glycerol-3-phosphate acyltransferase 1, mitochondrial (GPAM)
3. LPA(i-12:0/0:0) + Isodocosanoyl-CoA => Coenzyme A + PA(i-12:0/i-22:0); catalysed by 1-acyl-sn-glycerol-3-phosphate acyltransferase epsilon (AGPAT5)
4. PA(i-12:0/i-22:0) + Cytidine triphosphate => CDP-DG(i-12:0/i-22:0) + Pyrophosphate; catalysed by Phosphatidate cytidylyltransferase 2 (CDS2); EC 2.7.7.41
5. CDP-DG(i-12:0/i-22:0) + Glycerol 3-phosphate => Cytidine monophosphate + PGP(i-12:0/i-22:0); catalysed by CDP-diacylglycerol--glycerol-3-phosphate 3-phosphatidyltransferase, mitochondrial (PGS1); EC 2.7.8.5
6. Water + PGP(i-12:0/i-22:0) => PG(i-12:0/i-22:0) + Phosphate; catalysed by Phosphatidylglycerophosphatase and protein-tyrosine phosphatase 1 (PTPMT1)
7. PG(i-12:0/i-22:0) + CDP-DG(i-22:0/i-20:0) => Cytidine monophosphate + CL(i-12:0/i-22:0/i-22:0/i-20:0); catalysed by Cardiolipin synthase (CRLS1)

Linked pathways:
Glycolysis via Dihydroxyacetone phosphate

Proteins:
Phosphatidate cytidylyltransferase 2 (CDS2, O95674); Cardiolipin synthase (CRLS1, Q9UJA2); CDP-diacylglycerol--glycerol-3-phosphate 3-phosphatidyltransferase, mitochondrial (PGS1, Q32NB8); Glycerol-3-phosphate acyltransferase 1, mitochondrial (GPAM, Q9HCL2); Glycerol-3-phosphate dehydrogenase [NAD(+)], cytoplasmic (GPD1, P21695); Phosphatidylglycerophosphatase and protein-tyrosine phosphatase 1 (PTPMT1, Q8WUK0); 1-acyl-sn-glycerol-3-phosphate acyltransferase epsilon (AGPAT5, Q9NUQ2)

Metabolites:
CDP-DG(i-12:0/i-22:0); CDP-DG(i-22:0/i-20:0); CL(i-12:0/i-22:0/i-22:0/i-20:0); Coenzyme A; Cytidine monophosphate; Cytidine triphosphate; Dihydroxyacetone phosphate; Glycerol 3-phosphate; Hydrogen Ion; Isodocosanoyl-CoA; Isododecanoyl-CoA; LPA(i-12:0/0:0); NAD; NADH; PA(i-12:0/i-22:0); PG(i-12:0/i-22:0); PGP(i-12:0/i-22:0); Phosphate; Pyrophosphate; Water

References:
PMID 16678169, PMID 21173190, PMID 22409430, PMID 18238778, PMID 16460752, PMID 24549054, PMID 7772607, PMID 14702039, PMID 17974005